Cardiolipin Biosynthesis CL(a-13:0/i-21:0/a-15:0/i-15:0)[rac] (SMP0481519)

Organism: Homo sapiens
Category: Metabolite Pathway / Metabolic

Reactions among these elements:
1. Dihydroxyacetone phosphate + NADH => Glycerol 3-phosphate + NAD; catalyst: Glycerol-3-phosphate dehydrogenase [NAD(+)], cytoplasmic (GPD1)
2. Anteisotridecanoyl-CoA + Glycerol 3-phosphate => Coenzyme A + LysoPA(a-13:0/0:0); catalyst: Glycerol-3-phosphate acyltransferase (GPAM)
3. LysoPA(a-13:0/0:0) + Isoheneicosanoyl-CoA => PA(a-13:0/i-21:0) + Coenzyme A; catalyst: 1-Acyl-sn-glycerol-3-phosphate acyltransferase epsilon (AGPAT5)
4. Cytidine triphosphate + PA(a-13:0/i-21:0) => Pyrophosphate + CDP-DG(a-13:0/i-21:0); catalyst: Phosphatidate cytidylyltransferase 2 (CDS2)
5. CDP-DG(a-13:0/i-21:0) + Glycerol 3-phosphate => PGP(a-13:0/i-21:0) + Cytidine monophosphate; catalyst: CDP-diacylglycerol--glycerol-3-phosphate 3-phosphatidyltransferase, mitochondrial (PGS1)

Proteins:
Glycerol-3-phosphate dehydrogenase [NAD(+)], cytoplasmic (GPD1, P21695); 1-Acyl-sn-glycerol-3-phosphate acyltransferase epsilon (AGPAT5, Q9NUQ2); Phosphatidate cytidylyltransferase 2 (CDS2, O95674); CDP-diacylglycerol--glycerol-3-phosphate 3-phosphatidyltransferase, mitochondrial (PGS1, Q32NB8); Phosphatidylglycerophosphatase and protein-tyrosine phosphatase 1 (PTPMT1, Q8WUK0); Cardiolipin synthase (CRLS1, Q9UJA2); Glycerol-3-phosphate acyltransferase

Genes in the diagram:
GPAM

Metabolites:
Anteisotridecanoyl-CoA; CDP-DG(a-13:0/i-21:0); CDP-DG(a-15:0/i-15:0); Coenzyme A; Cytidine monophosphate; Cytidine triphosphate; Dihydroxyacetone phosphate; Glycerol 3-phosphate; Hydrogen Ion; Isoheneicosanoyl-CoA; LysoPA(a-13:0/0:0); NAD; NADH; PA(a-13:0/i-21:0); PG(16:0/16:0); PGP(a-13:0/i-21:0); Phosphate; Pyrophosphate; Water

Summary:
Cardiolipin (CL) is an important component of the inner mitochondrial membrane where it constitutes about 20% of the total lipid composition. It is essential for the optimal function of numerous enzymes that are involved in mitochondrial energy metabolism (Wikipedia). Cardiolipin biosynthesis occurs mainly in the mitochondria, but there also exists an alternative synthesis route for CDP-diacylglycerol that takes place in the endoplasmic reticulum. This second route may supplement this pathway. All membrane-localized enzymes are coloured dark green in the image. First, dihydroxyacetone phosphate (or glycerone phosphate) from glycolysis is used by the cytosolic enzyme glycerol-3-phosphate dehydrogenase [NAD(+)] to synthesize sn-glycerol 3-phosphate. Second, the mitochondrial outer membrane enzyme glycerol-3-phosphate acyltransferase esterifies an acyl-group to the sn-1 position of sn-glycerol 3-phosphate to form 1-acyl-sn-glycerol 3-phosphate (lysophosphatidic acid or LPA). Third, the enzyme 1-acyl-sn-glycerol-3-phosphate acyltransferase converts LPA into phosphatidic acid (PA or 1,2-diacyl-sn-glycerol 3-phosphate) by esterifying an acyl-group to the sn-2 position of the glycerol backbone. PA is then transferred to the inner mitochondrial membrane to continue cardiolipin synthesis. Fourth, magnesium-dependent phosphatidate cytidylyltransferase catalyzes the conversion of PA into CDP-diacylglycerol. Fifth, CDP-diacylglycerol--glycerol-3-phosphate 3-phosphatidyltransferase synthesizes phosphatidylglycerophosphate (PGP). Sixth, phosphatidylglycerophosphatase and protein-tyrosine phosphatase dephosphorylates PGP to form phosphatidylglycerol (PG). Last, cardiolipin synthase catalyzes the synthesis of cardiolipin by transferring a phosphatidyl group from a second CDP-diacylglycerol to PG. It requires a divalent metal cation cofactor.

References:
PMID 16678169, PMID 21173190, PMID 22409430, PMID 18238778, PMID 24549054, PMID 7772607, PMID 14702039, PMID 17974005